Streptomycin biosynthesis in Pasteurella multocida
Subsystem of 747.973 (emmamglass/PATHGENN), a genome-scale metabolic model of Pasteurella multocida. It holds 3 reactions and 6 genes.
The model file names no subsystems; reactions are grouped by the subsystem or pathway that their identifiers have in BiGG, VMH, KEGG or MetaCyc, so a group may be only a fragment of its pathway.
Identifiers like masy:DPH57_25640 are KEGG genes, often of other species, which seem to stand in for this genome's matching genes.

1. Dtdp-Glucose 4,6-Dehydratase, EC 4.2.1.46
   dTDPglucose => dTDP-4-oxo-6-deoxy-D-glucose + H2O  (cytosol)
   Genes: pdag:4362423_01210

2. Hexokinase, EC 2.7.1.1, 2.7.1.2
   ATP + D-Glucose <=> D-glucose-6-phosphate + ADP + H+  (cytosol)
   Genes: masy:DPH57_25640 or bmur:ABE28_002845 or myl:C3E77_01360 or csq:CSCA_3244

3. Myo-Inositol-1(Or 4)-Monophosphatase, EC 3.1.3.25
   Inositol 3-phosphate + H2O => Phosphate + L-Inositol  (cytosol)
   Genes: pdag:4362423_00185

Genes: pdag:4362423_01210, masy:DPH57_25640, bmur:ABE28_002845, myl:C3E77_01360, csq:CSCA_3244, pdag:4362423_00185